A KEGG organism pathway
Organism: Apodemus sylvaticus (European woodmouse) (Eukaryotes > Animals > Mammals > Rodents) (part 3 of 3)
The steps and any description are KEGG's general ones. This genome's genes are matched to them by orthology.

[Further reactions]
- L-2-Aminoadipate 6-semialdehyde <=> N6-(L-1,3-Dicarboxypropyl)-L-lysine. N6-(L-1,3-Dicarboxypropyl)-L-lysine + NAD+ + H2O <=> L-Glutamate + L-2-Aminoadipate 6-semialdehyde + NADH + H+ (R02313, EC 1.5.1.9). Catalysed by alpha-aminoadipic semialdehyde synthase: Aass (127678387).
- N6-(L-1,3-Dicarboxypropyl)-L-lysine <=> L-Lysine. N6-(L-1,3-Dicarboxypropyl)-L-lysine + NADP+ + H2O <=> L-Lysine + 2-Oxoglutarate + NADPH + H+ (R00716, EC 1.5.1.8). Catalysed by alpha-aminoadipic semialdehyde synthase: Aass.
- L-2-Aminoadipate <=> L-2-Aminoadipate 6-semialdehyde. L-2-Aminoadipate 6-semialdehyde + NAD+ + H2O <=> L-2-Aminoadipate + NADH + H+ (R03102, EC 1.2.1.31). Catalysed by aldehyde dehydrogenase family 7 member A1: Aldh7a1.
- L-2-Aminoadipate <=> L-2-Aminoadipate 6-semialdehyde. L-2-Aminoadipate 6-semialdehyde + NADP+ + H2O <=> L-2-Aminoadipate + NADPH + H+ (R03103, EC 1.2.1.31). Catalysed by aldehyde dehydrogenase family 7 member A1: Aldh7a1.
- Cephalosporin C <=> (7R)-7-(5-Carboxy-5-oxopentanoyl)aminocephalosporinate. Cephalosporin C + H2O + Oxygen <=> (7R)-7-(5-Carboxy-5-oxopentanoyl)aminocephalosporinate + Ammonia + Hydrogen peroxide (R07400, EC 1.4.3.3). Catalysed by D-amino-acid oxidase: Dao (127673401).
- S-Adenosyl-L-methionine <=> S-Adenosylmethioninamine. S-Adenosyl-L-methionine + H+ <=> S-Adenosylmethioninamine + CO2 (R00178, EC 4.1.1.50). Catalysed by S-adenosylmethionine decarboxylase: Amd1 (127669565).
- L-Arginine <=> Urea + L-Ornithine. L-Arginine + H2O <=> L-Ornithine + Urea (R00551, EC 3.5.3.1). Catalysed by arginase: Arg1 (127673544), Arg2 (127687196).
- L-Arginine <=> L-Citrulline. 2 L-Arginine + 4 Oxygen + 3 NADPH + 3 H+ <=> 2 Nitric oxide + 2 L-Citrulline + 3 NADP+ + 4 H2O (R00557, EC 1.14.13.39). Catalysed by nitric-oxide synthase, brain: Nos1 (127673026); nitric-oxide synthase, inducible: Nos2 (127693870); nitric-oxide synthase, endothelial: Nos3 (127678225).
- L-Arginine <=> Agmatine. L-Arginine <=> Agmatine + CO2 (R00566, EC 4.1.1.19). Catalysed by arginine decarboxylase: Azin2 (127681318).
- Propanoyl-CoA <=> (S)-Methylmalonyl-CoA. ATP + Propanoyl-CoA + HCO3- <=> ADP + Orthophosphate + (S)-Methylmalonyl-CoA (R01859, EC 6.4.1.3). Catalysed by propionyl-CoA carboxylase alpha subunit: Pcca (127691004); propionyl-CoA carboxylase beta subunit: Pccb (127688664).
- Isocitrate <=> 2-Oxoglutarate. Isocitrate + NAD+ <=> 2-Oxoglutarate + CO2 + NADH + H+ (R00709, EC 1.1.1.41). Catalysed by isocitrate dehydrogenase (NAD+): 127668308, Idh3g (127674991), Idh3b (127685914), Idh3a (127689057).
- Isocitrate <=> Oxalosuccinate. Isocitrate + NADP+ <=> Oxalosuccinate + NADPH + H+ (R01899, EC 1.1.1.42). Catalysed by isocitrate dehydrogenase: Idh2 (127667065), Idh1 (127692623).
- Oxalosuccinate <=> 2-Oxoglutarate. Oxalosuccinate <=> 2-Oxoglutarate + CO2 (R00268, EC 1.1.1.42). Catalysed by isocitrate dehydrogenase: Idh2, Idh1.
- (S)-Malate <=> Fumarate. (S)-Malate <=> Fumarate + H2O (R01082, EC 4.2.1.2). Catalysed by fumarate hydratase, class II: Fh (127697452).
- D-Glucose 1-phosphate <=> alpha-D-Glucose 6-phosphate (R00959, EC 5.4.2.2). Catalysed by phosphoglucomutase: Pgm1 (127680986); phosphoglucomutase / phosphopentomutase: Pgm2 (127696176).
- alpha-D-Glucose 6-phosphate <=> beta-D-Glucose 6-phosphate (R02739, EC 5.3.1.9). Catalysed by glucose-6-phosphate isomerase: Gpi (127671031).
- beta-D-Glucose 6-phosphate <=> D-Glucono-1,5-lactone 6-phosphate. beta-D-Glucose 6-phosphate + NADP+ <=> D-Glucono-1,5-lactone 6-phosphate + NADPH + H+ (R02736, EC 1.1.1.363, 1.1.1.49). Catalysed by glucose-6-phosphate 1-dehydrogenase: G6pd (127675792); hexose-6-phosphate dehydrogenase: H6pd (127681693).
- D-Glucono-1,5-lactone 6-phosphate <=> 6-Phospho-D-gluconate. D-Glucono-1,5-lactone 6-phosphate + H2O <=> 6-Phospho-D-gluconate (R02035, EC 3.1.1.31). Catalysed by 6-phosphogluconolactonase: Pgls (127668891); hexose-6-phosphate dehydrogenase: H6pd.
- 6-Phospho-D-gluconate <=> D-Ribulose 5-phosphate. 6-Phospho-D-gluconate + NADP+ <=> D-Ribulose 5-phosphate + CO2 + NADPH + H+ (R01528, EC 1.1.1.44). Catalysed by 6-phosphogluconate dehydrogenase: Pgd (127681674).
- 6-Phospho-D-gluconate <=> D-Ribulose 5-phosphate. 6-Phospho-D-gluconate + NAD+ <=> D-Ribulose 5-phosphate + CO2 + NADH + H+ (R10221, EC 1.1.1.343). Catalysed by 6-phosphogluconate dehydrogenase: Pgd.
- beta-D-Glucose 6-phosphate <=> D-Glucono-1,5-lactone 6-phosphate. beta-D-Glucose 6-phosphate + NAD+ <=> D-Glucono-1,5-lactone 6-phosphate + NADH + H+ (R10907, EC 1.1.1.363). Catalysed by glucose-6-phosphate 1-dehydrogenase: G6pd.
- alpha-D-Glucose 6-phosphate <=> beta-D-Fructose 6-phosphate (R02740, EC 5.3.1.9). Catalysed by glucose-6-phosphate isomerase: Gpi.
- alpha-D-Glucose 6-phosphate <=> D-Fructose 6-phosphate (R13199, EC 5.3.1.9). Catalysed by glucose-6-phosphate isomerase: Gpi.
- D-Glucose 1-phosphate <=> D-Glucose 6-phosphate (R08639, EC 5.4.2.2). Catalysed by phosphoglucomutase: Pgm1.
- D-Glucose 6-phosphate <=> D-Glucose. ATP + D-Glucose <=> ADP + D-Glucose 6-phosphate (R00299, EC 2.7.1.1, 2.7.1.2). Catalysed by hexokinase: Hk3 (127664478), Hkdc1 (127669950), Hk1 (127670150), Hk2 (127678811); glucokinase: Gck (127696780).
- D-Glucono-1,5-lactone <=> D-Gluconic acid. D-Glucono-1,5-lactone + H2O <=> D-Gluconic acid (R01519, EC 3.1.1.17). Catalysed by gluconolactonase: Rgn (127675106).
- D-Gluconic acid <=> 6-Phospho-D-gluconate. ATP + D-Gluconic acid <=> ADP + 6-Phospho-D-gluconate (R01737, EC 2.7.1.12). Catalysed by gluconokinase: Idnk (127665008).
- D-Glucose 6-phosphate <=> D-Glucose. D-Glucose 6-phosphate + H2O <=> D-Glucose + Orthophosphate (R00303, EC 3.1.3.9). Catalysed by glucose-6-phosphatase: G6pc2 (127684769), G6pc3 (127693306), G6pc1 (127695223).
- D-Glucose 6-phosphate <=> D-Fructose 6-phosphate (R00771, EC 5.3.1.9). Catalysed by glucose-6-phosphate isomerase: Gpi.
- D-Glucose 6-phosphate <=> 1D-myo-Inositol 3-phosphate (R07324, EC 5.5.1.4). Catalysed by myo-inositol-1-phosphate synthase: Isyna1 (127668421).
- 1D-myo-Inositol 3-phosphate <=> myo-Inositol. 1D-myo-Inositol 3-phosphate + H2O <=> myo-Inositol + Orthophosphate (R01187, EC 3.1.3.25). Catalysed by myo-inositol-1(or 4)-monophosphatase: 127673355.
- Starch <=> D-Glucose 1-phosphate. Starch + Orthophosphate <=> Amylose + D-Glucose 1-phosphate (R02111, EC 2.4.1.1). Catalysed by glycogen phosphorylase: Pygb (127686045), Pygl (127687267), Pygm (127691564); glycogen debranching enzyme: Agl (127682753).
- alpha,alpha-Trehalose <=> D-Glucose. alpha,alpha-Trehalose + H2O <=> 2 D-Glucose (R00010, EC 3.2.1.28). Catalysed by alpha,alpha-trehalase: Treh (127689927).
- Succinate <=> Succinyl-CoA. GTP + Succinate + CoA <=> GDP + Orthophosphate + Succinyl-CoA (R00432, EC 6.2.1.4). Catalysed by succinyl-CoA synthetase alpha subunit: Suclg1 (127678796); succinyl-CoA synthetase beta subunit: Suclg2 (127678974), Sucla2 (127691305).
- Succinate <=> Succinyl-CoA. ITP + Succinate + CoA <=> IDP + Orthophosphate + Succinyl-CoA (R00727, EC 6.2.1.4). Catalysed by succinyl-CoA synthetase alpha subunit: Suclg1; succinyl-CoA synthetase beta subunit: Suclg2, Sucla2.
- Succinate <=> Fumarate. Quinone + Succinate <=> Hydroquinone + Fumarate (R02164, EC 1.3.5.1). Catalysed by succinate dehydrogenase (ubiquinone) flavoprotein subunit: Sdha (127666597); succinate dehydrogenase (ubiquinone) iron-sulfur subunit: Sdhb (127681553); succinate dehydrogenase (ubiquinone) cytochrome b560 subunit: Sdhc (127697324); succinate dehydrogenase (ubiquinone) membrane anchor subunit: Sdhd (127689099).
- L-Threonine <=> Glycine. L-Threonine <=> Glycine + Acetaldehyde (R00751, EC 4.1.2.48). Catalysed by threonine aldolase: 127694992.
- L-Threonine <=> 2-Oxobutanoate. L-Threonine <=> 2-Oxobutanoate + Ammonia (R00996, EC 4.3.1.19). Catalysed by L-serine/L-threonine ammonia-lyase: Sds, Sdsl.
- Fe-coproporphyrin III <=> Coproporphyrin III. Fe-coproporphyrin III + 2 H+ <=> Coproporphyrin III + Fe2+ (R11329, EC 4.99.1.9). Catalysed by protoporphyrin/coproporphyrin ferrochelatase: Fech.
- Aminofructose 6-phosphate <=> Iminoerythrose 4-phosphate. Aminofructose 6-phosphate + D-Ribose 5-phosphate <=> Iminoerythrose 4-phosphate + Sedoheptulose 7-phosphate (R06590, EC 2.2.1.1). Catalysed by transketolase: Tktl2, Tktl1, Tkt.
- Cadaverine <=> 5-Aminopentanal. Cadaverine + H2O + Oxygen <=> 5-Aminopentanal + Ammonia + Hydrogen peroxide (R06740, EC 1.4.3.21). Catalysed by primary-amine oxidase: Aoc3, Aoc2.
- AMP <=> ADP. ADP + H2O <=> AMP + Orthophosphate (R00122, EC 3.6.1.5). Catalysed by apyrase: Entpd8, Entpd1, Entpd3.
- AMP <=> ADP. ATP + AMP <=> 2 ADP (R00127, EC 2.7.4.3). Catalysed by adenylate kinase: Ak4 (127680993), Ak2 (127681319), Ak5 (127682551), Ak8 (127685137), Ak1 (127685241), Ak7 (127687845), 127691935; adenylate kinase: Ak6 (127666752); adenylate/nucleoside-diphosphate kinase: Ak9.
- AMP <=> IMP. AMP + H2O <=> IMP + Ammonia (R00181, EC 3.5.4.6). Catalysed by AMP deaminase: Ampd1 (127682153), Ampd2 (127682811), Ampd3 (127697885).
- IMP <=> 1-(5'-Phosphoribosyl)-5-formamido-4-imidazolecarboxamide. IMP + H2O <=> 1-(5'-Phosphoribosyl)-5-formamido-4-imidazolecarboxamide (R01127, EC 3.5.4.10). Catalysed by phosphoribosylaminoimidazolecarboxamide formyltransferase / IMP cyclohydrolase: Atic (127692424).
- IMP <=> Xanthosine 5'-phosphate. IMP + NAD+ + H2O <=> Xanthosine 5'-phosphate + NADH + H+ (R01130, EC 1.1.1.205). Catalysed by IMP dehydrogenase: Impdh1 (127678411), Impdh2 (127688525).
- Xanthosine 5'-phosphate <=> Xanthine. Xanthosine 5'-phosphate + Diphosphate <=> Xanthine + 5-Phospho-alpha-D-ribose 1-diphosphate (R02142, EC 2.4.2.8). Catalysed by hypoxanthine phosphoribosyltransferase: Hprt1 (127675039).
- Xanthosine 5'-phosphate <=> Xanthosine. Xanthosine 5'-phosphate + H2O <=> Xanthosine + Orthophosphate (R02719, EC 3.1.3.5). Catalysed by 5'-nucleotidase: 127667027, Nt5c1a (127681231), Nt5c2 (127686298), Nt5c1b (127687470), Nt5m (127693506), Nt5c (127694313); 5'-nucleotidase: Nt5e (127688748).
- Xanthosine <=> Xanthine. Xanthosine + Orthophosphate <=> Xanthine + alpha-D-Ribose 1-phosphate (R02297, EC 2.4.2.1). Catalysed by purine-nucleoside phosphorylase: Pnp (127691639).
- AMP <=> ADP. Nucleoside triphosphate + AMP <=> NDP + ADP (R00333, EC 2.7.4.10). Catalysed by nucleoside-triphosphate--adenylate kinase: Ak3 (127688721).
- L-Asparagine <=> L-Aspartate. L-Asparagine + H2O <=> L-Aspartate + Ammonia (R00485, EC 3.5.1.1). Catalysed by L-asparaginase / beta-aspartyl-peptidase: Asrgl1 (127690763).
- Sulfate <=> Adenylyl sulfate. ATP + Sulfate <=> Diphosphate + Adenylyl sulfate (R00529, EC 2.7.7.4). Catalysed by 3'-phosphoadenosine 5'-phosphosulfate synthase: Papss1 (127682682), Papss2 (127688464).
- L-Asparagine <=> L-Aspartate. ATP + L-Aspartate + L-Glutamine + H2O <=> AMP + Diphosphate + L-Asparagine + L-Glutamate (R00578, EC 6.3.5.4). Catalysed by asparagine synthase (glutamine-hydrolysing): Asns (127678349).
- N-Acetylornithine <=> L-Ornithine. N-Acetylornithine + H2O <=> Acetate + L-Ornithine (R00669, EC 3.5.1.14). Catalysed by aminoacylase: Acy1 (127688596).
- (S)-Lactate <=> Pyruvate. (S)-Lactate + NAD+ <=> Pyruvate + NADH + H+ (R00703, EC 1.1.1.27). Catalysed by L-lactate dehydrogenase: Ldha (127668659), 127668663, 127668673, 127673948, Ldhb (127679386).
- Ethanol <=> Acetaldehyde. Ethanol + NADP+ <=> Acetaldehyde + NADPH + H+ (R00746, EC 1.1.1.2). Catalysed by alcohol dehydrogenase (NADP+): Akr1a1 (127681128).
- Ethanol <=> Acetaldehyde. Ethanol + NAD+ <=> Acetaldehyde + NADH + H+ (R00754, EC 1.1.1.1). Catalysed by S-(hydroxymethyl)glutathione dehydrogenase / alcohol dehydrogenase: Adh5 (127682638); alcohol dehydrogenase 1/7: Adh7 (127682076), Adh1c (127682639); alcohol dehydrogenase 6: 127682641.
- 5-Phosphoribosylamine <=> 5-Phospho-alpha-D-ribose 1-diphosphate. 5-Phosphoribosylamine + Diphosphate + L-Glutamate <=> L-Glutamine + 5-Phospho-alpha-D-ribose 1-diphosphate + H2O (R01072, EC 2.4.2.14). Catalysed by amidophosphoribosyltransferase: 127667102, Ppat (127696682).
- L-Leucine <=> 4-Methyl-2-oxopentanoate. L-Leucine + 2-Oxoglutarate <=> 4-Methyl-2-oxopentanoate + L-Glutamate (R01090, EC 2.6.1.42). Catalysed by branched-chain amino acid aminotransferase: 127669144.
- Butanoyl-CoA <=> Crotonoyl-CoA. Butanoyl-CoA + FAD <=> FADH2 + Crotonoyl-CoA (R01175, EC 1.3.3.6, 1.3.8.1, 1.3.8.7). Catalysed by acyl-CoA oxidase: Acox1, Acox3; butyryl-CoA dehydrogenase: Acads (127673045); acyl-CoA dehydrogenase: Acadm (127682537); short-chain 2-methylacyl-CoA dehydrogenase: Acadsb (127695026).
- alpha-D-Glucose <=> beta-D-Glucose (R01602, EC 5.1.3.3). Catalysed by aldose 1-epimerase: Galm (127687632).
- beta-D-Glucose <=> beta-D-Glucose 6-phosphate. ATP + beta-D-Glucose <=> ADP + beta-D-Glucose 6-phosphate (R01600, EC 2.7.1.1, 2.7.1.2). Catalysed by hexokinase: Hk3, Hkdc1, Hk1, Hk2; glucokinase: Gck.
- beta-D-Glucose <=> beta-D-Glucose 6-phosphate. beta-D-Glucose + ADP <=> beta-D-Glucose 6-phosphate + AMP (R09086, EC 2.7.1.147). Catalysed by ADP-dependent glucokinase: Adpgk (127688970).
- alpha-D-Glucose <=> alpha-D-Glucose 6-phosphate. ATP + alpha-D-Glucose <=> ADP + alpha-D-Glucose 6-phosphate (R01786, EC 2.7.1.1, 2.7.1.2). Catalysed by hexokinase: Hk3, Hkdc1, Hk1, Hk2; glucokinase: Gck.
- (S)-3-Hydroxybutanoyl-CoA <=> Acetoacetyl-CoA. (S)-3-Hydroxybutanoyl-CoA + NAD+ <=> Acetoacetyl-CoA + NADH + H+ (R01975, EC 1.1.1.35). Catalysed by 3-hydroxyacyl-CoA dehydrogenase: Hadh (127682686); enoyl-CoA hydratase / 3-hydroxyacyl-CoA dehydrogenase / 3,2-trans-enoyl-CoA isomerase: Ehhadh (127666201).
- 2-Hexaprenyl-3-methyl-5-hydroxy-6-methoxy-1,4-benzoquinone <=> Ubiquinone-6. 2-Hexaprenyl-3-methyl-5-hydroxy-6-methoxy-1,4-benzoquinone + S-Adenosyl-L-methionine <=> Ubiquinone-6 + S-Adenosyl-L-homocysteine (R02175, EC 2.1.1.64). Catalysed by polyprenyldihydroxybenzoate methyltransferase / 3-demethylubiquinol 3-O-methyltransferase: Coq3.
- Bilirubin <=> Bilirubin beta-diglucuronide. 2 UDP-glucuronate + Bilirubin <=> 2 UDP + Bilirubin beta-diglucuronide (R02389, EC 2.4.1.17). Catalysed by glucuronosyltransferase: 127692726, 127692817, 127695999, 127696036, 127696099, 127696248, 127696524.
- Bilirubin beta-diglucuronide <=> D-Urobilinogen. Bilirubin beta-diglucuronide + 2 H2O + 3 Reduced acceptor <=> D-Urobilinogen + 2 D-Glucuronate + 3 Acceptor (R04979, EC 3.2.1.31). Catalysed by beta-glucuronidase: Gusb (127673195).
- Bilirubin <=> Biliverdin. Bilirubin + NAD+ <=> Biliverdin + NADH + H+ (R02391, EC 1.3.1.24). Catalysed by biliverdin reductase: Blvra (127685861); biliverdin reductase / flavin reductase: Blvrb (127672855).
- Bilirubin <=> Biliverdin. Bilirubin + NADP+ <=> Biliverdin + NADPH + H+ (R02393, EC 1.3.1.24). Catalysed by biliverdin reductase: Blvra; biliverdin reductase / flavin reductase: Blvrb.
- Prunasin <=> Mandelonitrile. Prunasin + H2O <=> Mandelonitrile + D-Glucose (R02558, EC 3.2.1.21). Catalysed by beta-glucosidase: 127696572.
- Long-chain acyl-CoA <=> Long-chain fatty acid. Long-chain acyl-CoA + H2O <=> Long-chain fatty acid + CoA (R09450, EC 3.1.2.2). Catalysed by acyl-coenzyme A thioesterase 7: Acot7 (127681723); acyl-coenzyme A thioesterase THEM5: Them5 (127682204).
- Long-chain acyl-CoA <=> Long-chain alcohol. Long-chain acyl-CoA + 2 NADPH + 2 H+ <=> Long-chain alcohol + 2 NADP+ + CoA (R10104, EC 1.2.1.84). Catalysed by alcohol-forming fatty acyl-CoA reductase: Far2 (127679424), Far1 (127697681).
- Prunasin <=> Amygdalin. Prunasin + D-Glucose <=> Amygdalin + H2O (R02985, EC 3.2.1.21). Catalysed by beta-glucosidase: 127696572.
- (S)-3-Hydroxybutanoyl-CoA <=> Crotonoyl-CoA. (S)-3-Hydroxybutanoyl-CoA <=> Crotonoyl-CoA + H2O (R03026, EC 4.2.1.17). Catalysed by enoyl-CoA hydratase: Echs1 (127694585); enoyl-CoA hydratase / 3-hydroxyacyl-CoA dehydrogenase / 3,2-trans-enoyl-CoA isomerase: Ehhadh; enoyl-CoA hydratase / long-chain 3-hydroxyacyl-CoA dehydrogenase: Hadha (127687509).
- (S)-2-Methylbutanoyl-CoA <=> 2-Methylbut-2-enoyl-CoA. (S)-2-Methylbutanoyl-CoA + Acceptor <=> 2-Methylbut-2-enoyl-CoA + Reduced acceptor (R03172, EC 1.3.8.1, 1.3.8.5, 1.3.8.7). Catalysed by butyryl-CoA dehydrogenase: Acads; acyl-CoA dehydrogenase: Acadm; short-chain 2-methylacyl-CoA dehydrogenase: Acadsb.
- Links (S)-2-Methylbutanoyl-CoA and CoA. (S)-2-Methylbutanoyl-CoA + Enzyme N6-(dihydrolipoyl)lysine <=> CoA + [Dihydrolipoyllysine-residue (2-methylpropanoyl)transferase] S-(2-methylbutanoyl)dihydrolipoyllysine (R03174, EC 2.3.1.168). Catalysed by 2-oxoisovalerate dehydrogenase E2 component (dihydrolipoyl transacylase): Dbt (127682762).
- Lathosterol <=> 5alpha-Cholest-8-en-3beta-ol (R03353, EC 5.3.3.5). Catalysed by cholestenol Delta-isomerase: Ebp.
- Calcidiol <=> Vitamin D3. Calcidiol + [Oxidized NADPH---hemoprotein reductase] + H2O <=> Vitamin D3 + [Reduced NADPH---hemoprotein reductase] + Oxygen (R03611, EC 1.14.14.24). Catalysed by vitamin D 25-hydroxylase: 127697614.
- 5-Phosphoribosylamine <=> 5'-Phosphoribosylglycinamide. ATP + 5-Phosphoribosylamine + Glycine <=> ADP + Orthophosphate + 5'-Phosphoribosylglycinamide (R04144, EC 6.3.4.13). Catalysed by phosphoribosylamine--glycine ligase / phosphoribosylglycinamide formyltransferase / phosphoribosylformylglycinamidine cyclo-ligase: Gart (127666332).
- 5'-Phosphoribosylglycinamide <=> 5'-Phosphoribosyl-N-formylglycinamide. 10-Formyltetrahydrofolate + 5'-Phosphoribosylglycinamide <=> Tetrahydrofolate + 5'-Phosphoribosyl-N-formylglycinamide (R04325, EC 2.1.2.2). Catalysed by phosphoribosylamine--glycine ligase / phosphoribosylglycinamide formyltransferase / phosphoribosylformylglycinamidine cyclo-ligase: Gart.
- 5'-Phosphoribosyl-N-formylglycinamide <=> 2-(Formamido)-N1-(5'-phosphoribosyl)acetamidine. ATP + 5'-Phosphoribosyl-N-formylglycinamide + L-Glutamine + H2O <=> ADP + Orthophosphate + 2-(Formamido)-N1-(5'-phosphoribosyl)acetamidine + L-Glutamate (R04463, EC 6.3.5.3). Catalysed by phosphoribosylformylglycinamidine synthase: Pfas (127693612).
- 2-(Formamido)-N1-(5'-phosphoribosyl)acetamidine <=> Aminoimidazole ribotide. ATP + 2-(Formamido)-N1-(5'-phosphoribosyl)acetamidine <=> ADP + Orthophosphate + Aminoimidazole ribotide (R04208, EC 6.3.3.1). Catalysed by phosphoribosylamine--glycine ligase / phosphoribosylglycinamide formyltransferase / phosphoribosylformylglycinamidine cyclo-ligase: Gart.
- 1-(5-Phospho-D-ribosyl)-5-amino-4-imidazolecarboxylate <=> Aminoimidazole ribotide. 1-(5-Phospho-D-ribosyl)-5-amino-4-imidazolecarboxylate <=> Aminoimidazole ribotide + CO2 (R04209, EC 4.1.1.21). Catalysed by phosphoribosylaminoimidazole carboxylase / phosphoribosylaminoimidazole-succinocarboxamide synthase: Paics (127696683).
- 1-(5-Phospho-D-ribosyl)-5-amino-4-imidazolecarboxylate <=> 1-(5'-Phosphoribosyl)-5-amino-4-(N-succinocarboxamide)-imidazole. ATP + 1-(5-Phospho-D-ribosyl)-5-amino-4-imidazolecarboxylate + L-Aspartate <=> ADP + Orthophosphate + 1-(5'-Phosphoribosyl)-5-amino-4-(N-succinocarboxamide)-imidazole (R04591, EC 6.3.2.6). Catalysed by phosphoribosylaminoimidazole carboxylase / phosphoribosylaminoimidazole-succinocarboxamide synthase: Paics.
- 1-(5'-Phosphoribosyl)-5-amino-4-(N-succinocarboxamide)-imidazole <=> 1-(5'-Phosphoribosyl)-5-amino-4-imidazolecarboxamide. 1-(5'-Phosphoribosyl)-5-amino-4-(N-succinocarboxamide)-imidazole <=> Fumarate + 1-(5'-Phosphoribosyl)-5-amino-4-imidazolecarboxamide (R04559, EC 4.3.2.2). Catalysed by adenylosuccinate lyase: Adsl (127667881).
- 1-(5'-Phosphoribosyl)-5-amino-4-imidazolecarboxamide <=> 1-(5'-Phosphoribosyl)-5-formamido-4-imidazolecarboxamide. 10-Formyltetrahydrofolate + 1-(5'-Phosphoribosyl)-5-amino-4-imidazolecarboxamide <=> Tetrahydrofolate + 1-(5'-Phosphoribosyl)-5-formamido-4-imidazolecarboxamide (R04560, EC 2.1.2.3). Catalysed by phosphoribosylaminoimidazolecarboxamide formyltransferase / IMP cyclohydrolase: Atic.
- (2S,3S)-3-Hydroxy-2-methylbutanoyl-CoA <=> 2-Methylacetoacetyl-CoA. (2S,3S)-3-Hydroxy-2-methylbutanoyl-CoA + NAD+ <=> 2-Methylacetoacetyl-CoA + NADH + H+ (R04203, EC 1.1.1.178, 1.1.1.35). Catalysed by 3-hydroxyacyl-CoA dehydrogenase: Hadh; enoyl-CoA hydratase / 3-hydroxyacyl-CoA dehydrogenase / 3,2-trans-enoyl-CoA isomerase: Ehhadh; 3-hydroxyacyl-CoA dehydrogenase / 3-hydroxy-2-methylbutyryl-CoA dehydrogenase: Hsd17b10 (127675240).
- (2S,3S)-3-Hydroxy-2-methylbutanoyl-CoA <=> 2-Methylbut-2-enoyl-CoA. (2S,3S)-3-Hydroxy-2-methylbutanoyl-CoA <=> 2-Methylbut-2-enoyl-CoA + H2O (R04204, EC 4.2.1.17). Catalysed by enoyl-CoA hydratase: Echs1; enoyl-CoA hydratase / 3-hydroxyacyl-CoA dehydrogenase / 3,2-trans-enoyl-CoA isomerase: Ehhadh; enoyl-CoA hydratase / long-chain 3-hydroxyacyl-CoA dehydrogenase: Hadha.
- Lathosterol <=> 7-Dehydrocholesterol. Lathosterol + 2 Ferrocytochrome b5 + Oxygen + 2 H+ <=> 7-Dehydrocholesterol + 2 Ferricytochrome b5 + 2 H2O (R07215, EC 1.14.19.20). Catalysed by Delta7-sterol 5-desaturase: Sc5d.
- 1,7-Dimethylxanthine <=> Caffeine. Caffeine + NADPH + Oxygen + H+ <=> 1,7-Dimethylxanthine + NADP+ + Formaldehyde + H2O (R07939, EC 1.14.14.1). Catalysed by cytochrome P450 family 1 subfamily A2: 127688996.
- 1,7-Dimethylxanthine <=> 1,7-Dimethyluric acid. 1,7-Dimethylxanthine + Oxygen + H2O <=> 1,7-Dimethyluric acid + Hydrogen peroxide (R07977, EC 1.17.3.2). Catalysed by xanthine dehydrogenase/oxidase: Xdh (127687555).
- alpha-D-Glucose <=> alpha-D-Glucose 6-phosphate. alpha-D-Glucose + ADP <=> alpha-D-Glucose 6-phosphate + AMP (R09085, EC 2.7.1.147). Catalysed by ADP-dependent glucokinase: Adpgk.
- Very-long-chain (3R)-3-hydroxyacyl-CoA <=> Very-long-chain 3-oxoacyl-CoA. Very-long-chain (3R)-3-hydroxyacyl-CoA + NADP+ <=> Very-long-chain 3-oxoacyl-CoA + NADPH + H+ (R10826, EC 1.1.1.330). Catalysed by 17beta-estradiol 17-dehydrogenase / very-long-chain 3-oxoacyl-CoA reductase: Hsd17b12 (127685653).
- Very-long-chain (3R)-3-hydroxyacyl-CoA <=> Very-long-chain trans-2,3-dehydroacyl-CoA. Very-long-chain (3R)-3-hydroxyacyl-CoA <=> Very-long-chain trans-2,3-dehydroacyl-CoA + H2O (R10827, EC 4.2.1.134). Catalysed by very-long-chain (3R)-3-hydroxyacyl-CoA dehydratase: Hacd1 (127664839), Hacd2 (127665890), 127679844, Hacd4 (127680920), Hacd3 (127688912).
- Very-long-chain trans-2,3-dehydroacyl-CoA <=> Very-long-chain acyl-CoA. Very-long-chain acyl-CoA + NADP+ <=> Very-long-chain trans-2,3-dehydroacyl-CoA + NADPH + H+ (R10828, EC 1.3.1.93). Catalysed by very-long-chain enoyl-CoA reductase: Tecr (127671483).
- UDP-glucose <=> D-Glucose 1-phosphate. UDP-glucose + H2O <=> UMP + D-Glucose 1-phosphate (R00287, EC 3.6.1.9). Catalysed by ectonucleotide pyrophosphatase/phosphodiesterase family member 1/3: Enpp3 (127673879), Enpp1 (127673984).
- UDP-glucose <=> D-Glucose 1-phosphate. UTP + D-Glucose 1-phosphate <=> Diphosphate + UDP-glucose (R00289, EC 2.7.7.9). Catalysed by UTP--glucose-1-phosphate uridylyltransferase: Ugp2 (127696645).
- UDP-glucose <=> Amylose. UDP-glucose + Amylose <=> UDP + Amylose (R00292, EC 2.4.1.11). Catalysed by glycogen synthase: Gys1 (127669264), Gys2 (127677746); glycogenin: Gyg1 (127683477).
- D-Fructose <=> D-Fructose 6-phosphate. ATP + D-Fructose <=> ADP + D-Fructose 6-phosphate (R00760, EC 2.7.1.1). Catalysed by hexokinase: Hk3, Hkdc1, Hk1, Hk2.
- Sucrose <=> D-Fructose. Sucrose + H2O <=> D-Fructose + D-Glucose (R00801, EC 3.2.1.10, 3.2.1.20, 3.2.1.48). Catalysed by sucrase-isomaltase: Si (127682321); maltase-glucoamylase: Mgam2 (127677883), Mgam (127678518); lysosomal alpha-glucosidase: Gaa (127694191); neutral alpha-glucosidase C: Ganc (127685781).
- (S)-3-Methyl-2-oxopentanoic acid + Enzyme N6-(lipoyl)lysine <=> [Dihydrolipoyllysine-residue (2-methylpropanoyl)transferase] S-(2-methylbutanoyl)dihydrolipoyllysine + CO2 (R04225, EC 1.2.4.4). Catalysed by 2-oxoisovalerate dehydrogenase E1 component subunit alpha: Bckdha (127673154); 2-oxoisovalerate dehydrogenase E1 component subunit beta: 127666614, Bckdhb (127688763).
- Episterol + 2 Ferrocytochrome b5 + Oxygen + 2 H+ <=> 5,7,24(28)-Ergostatrienol + 2 Ferricytochrome b5 + 2 H2O (R07505). Catalysed by Delta7-sterol 5-desaturase: Sc5d.
- Enzyme N6-(dihydrolipoyl)lysine + NAD+ <=> Enzyme N6-(lipoyl)lysine + NADH + H+ (R07618, EC 1.8.1.4). Catalysed by dihydrolipoyl dehydrogenase: Dld.

[Other genes on the map]
- Pdhx (127685672): dihydrolipoamide dehydrogenase-binding protein of pyruvate dehydrogenase complex [K13997]
- Bpnt2 (127680522): Golgi-resident PAP phosphatase [K15759; EC 3.1.3.7]

This pathway is Biosynthesis of secondary metabolites - Apodemus sylvaticus (European woodmouse).
KEGG pathway asyl01110

[Modules complete in this genome]
- C10-C20 isoprenoid biosynthesis, non-plant eukaryotes (M00367)
- C5 isoprenoid biosynthesis, mevalonate pathway (M00095)
- Heme biosynthesis, animals and fungi, glycine => heme (M00868)
